One subsystem of 2702.438 (emmamglass/bacterialvaginosis_interactions), a genome-scale metabolic model of Gardnerella vaginalis: 4 reactions and 3 genes.
The model file names no subsystems; reactions are grouped by the subsystem or pathway that their identifiers have in BiGG, VMH, KEGG or MetaCyc, so a group may be only a fragment of its pathway.
The model names genes by KEGG entries, such as sbr:SY1_23010. These are probably homologs, not this organism's own genes.

1. ATP:riboflavin 5'-phosphotransferase, EC 2.7.1.26
   Riboflavin + ATP <=> FMN + ADP  (cytosol)
   Genes: sbr:SY1_23010 or gvh:HMPREF9231_1208

2. ATP:FMN adenylyltransferase, EC 2.7.7.2
   ATP + FMN => FAD + PPi  (cytosol)
   Genes: sbr:SY1_23010 or gvh:HMPREF9231_1208

3. 5-amino-6-(5-phosphoribitylamino)uracil phosphatase, EC 3.1.3.-, 3.1.3.104
   5-Amino-6--5-phosphoribitylaminouracil + H2O => 4--1-D-Ribitylamino-5-aminouracil + Phosphate  (cytosol)
   Genes: clt:CM240_0372

4. FAD nucleotidohydrolase, EC 3.6.1.18, 3.6.1.9
   FAD + H2O => FMN + AMP + 2 H+  (cytosol)

Subsystem: Riboflavin metabolism